Metabolic pathways - Cryobacterium sp. LW097 (part 5 of 7)
KEGG pathway cry01100
Organism: Cryobacterium sp. LW097 (Prokaryotes > Bacteria > Actinomycetota > Cryobacterium)
Projected from a reference pathway through KEGG orthologs, so not all of it need apply to this organism.

Further reactions:
  (2R)-O-Phospho-3-sulfolactate <=> (2R)-3-Sulfolactate. (2R)-O-Phospho-3-sulfolactate + H2O <=> (2R)-3-Sulfolactate + Orthophosphate (R05789, EC 3.1.3.71). Catalysed by 2-phosphosulfolactate phosphatase: B7495_14685.
  (2R)-3-Sulfolactate <=> 3-Sulfopyruvate. (2R)-3-Sulfolactate + NAD+ <=> 3-Sulfopyruvate + NADH + H+ (R07136, EC 1.1.1.37). Catalysed by malate dehydrogenase: B7495_04120.
  L-Arginine <=> L-Ornithine + Urea. L-Arginine + H2O <=> L-Ornithine + Urea (R00551, EC 3.5.3.1). Catalysed by arginase: B7495_03630.
  D-Glucuronate <=> D-Fructuronate (R01482, EC 5.3.1.12). Catalysed by glucuronate isomerase: B7495_14920.
  Propanoyl-CoA <=> Propenoyl-CoA. Propanoyl-CoA + Oxygen <=> Propenoyl-CoA + Hydrogen peroxide (R12356, EC 1.3.3.6). Catalysed by acyl-CoA oxidase: B7495_15385.
  3-Oxopropanoate <=> Acetyl-CoA. 3-Oxopropanoate + CoA + NAD+ <=> Acetyl-CoA + CO2 + NADH + H+ (R00705, EC 1.2.1.18, 1.2.1.27). Catalysed by malonate-semialdehyde dehydrogenase (acetylating) / methylmalonate-semialdehyde dehydrogenase: mmsA (B7495_15900).
  3-Oxopropanoate <=> Acetyl-CoA. 3-Oxopropanoate + CoA + NADP+ <=> Acetyl-CoA + CO2 + NADPH + H+ (R00706, EC 1.2.1.18). Catalysed by malonate-semialdehyde dehydrogenase (acetylating) / methylmalonate-semialdehyde dehydrogenase: mmsA.
  O-Phospho-L-homoserine <=> L-Threonine. O-Phospho-L-homoserine + H2O <=> L-Threonine + Orthophosphate (R01466, EC 4.2.3.1). Catalysed by threonine synthase: B7495_04010.
  Ascorbate <=> L-Ascorbate 6-phosphate. Protein N(pi)-phospho-L-histidine + Ascorbate <=> Protein histidine + L-Ascorbate 6-phosphate (R07671, EC 2.7.1.194). Catalysed by ascorbate PTS system EIIA or EIIAB component: B7495_02910, B7495_12605; ascorbate PTS system EIIB component: B7495_02915, B7495_12600; ascorbate PTS system EIIC component: B7495_12595.
  L-Ribulose 5-phosphate <=> D-Xylulose 5-phosphate (R05850, EC 5.1.3.4). Catalysed by L-ribulose-5-phosphate 4-epimerase: B7495_01695, B7495_14870.
  dTDP-3,4-dioxo-2,6-dideoxy-D-glucose <=> dTDP-3-amino-2,3,6-trideoxy-4-keto-D-glucose. dTDP-3,4-dioxo-2,6-dideoxy-D-glucose + L-Glutamate <=> dTDP-3-amino-2,3,6-trideoxy-4-keto-D-glucose + 2-Oxoglutarate (R06631, EC 2.6.1.-). Catalysed by dTDP-3-amino-2,3,6-trideoxy-4-keto-D-glucose/dTDP-3-amino-3,4,6-trideoxy-alpha-D-glucose/dTDP-2,6-dideoxy-D-kanosamine transaminase: B7495_14410.
  3-Aminopropanal <=> beta-Alanine. 3-Aminopropanal + NAD+ + H2O <=> beta-Alanine + NADH + H+ (R00904, EC 1.2.1.3). Catalysed by aldehyde dehydrogenase (NAD+): B7495_14240.
  L-Glutamate + L-Cysteine <=> gamma-L-Glutamyl-L-cysteine. ATP + L-Glutamate + L-Cysteine <=> ADP + Orthophosphate + gamma-L-Glutamyl-L-cysteine (R00894, EC 6.3.2.2). Catalysed by glutamate---cysteine ligase / carboxylate-amine ligase: B7495_10250, B7495_11495, B7495_16870.
  UDP-2-acetamido-3-amino-2,3-dideoxy-alpha-D-glucuronate <=> UDP-2,3-diacetamido-2,3-dideoxy-alpha-D-glucuronate. Acetyl-CoA + UDP-2-acetamido-3-amino-2,3-dideoxy-alpha-D-glucuronate <=> CoA + UDP-2,3-diacetamido-2,3-dideoxy-alpha-D-glucuronate (R10100, EC 2.3.1.201). Catalysed by UDP-2-acetamido-3-amino-2,3-dideoxy-glucuronate N-acetyltransferase: B7495_15240, B7495_15245.
  1D-myo-Inositol 3-phosphate <=> myo-Inositol. 1D-myo-Inositol 3-phosphate + H2O <=> myo-Inositol + Orthophosphate (R01187, EC 3.1.3.25). Catalysed by myo-inositol-1(or 4)-monophosphatase: B7495_01260.
  N4-Acetylaminobutanal <=> 4-Acetamidobutanoate. N4-Acetylaminobutanal + NAD+ + H2O <=> 4-Acetamidobutanoate + NADH + H+ (R05050, EC 1.2.1.3). Catalysed by aldehyde dehydrogenase (NAD+): B7495_14240.
  2-Oxo-2,3-dihydrofuran-5-acetate <=> 3-Oxoadipate. 2-Oxo-2,3-dihydrofuran-5-acetate + H2O <=> 3-Oxoadipate (R02991, EC 3.1.1.24). Catalysed by 3-oxoadipate enol-lactonase: B7495_16130.
  1-Acyl-sn-glycerol 3-phosphate <=> Phosphatidate. Phosphatidate + CoA <=> 1-Acyl-sn-glycerol 3-phosphate + Acyl-CoA (R02241, EC 2.3.1.51). Catalysed by 1-acyl-sn-glycerol-3-phosphate acyltransferase: B7495_04325, B7495_07630, B7495_10430.
  dTDP-3-oxo-4,6-dideoxy-D-glucose <=> dTDP-3-amino-3,4,6-trideoxy-D-glucose. dTDP-3-oxo-4,6-dideoxy-D-glucose + L-Glutamate <=> dTDP-3-amino-3,4,6-trideoxy-D-glucose + 2-Oxoglutarate (R06426, EC 2.6.1.106). Catalysed by dTDP-3-amino-2,3,6-trideoxy-4-keto-D-glucose/dTDP-3-amino-3,4,6-trideoxy-alpha-D-glucose/dTDP-2,6-dideoxy-D-kanosamine transaminase: B7495_14410.
  dTDP-3-oxo-2,6-dideoxy-D-glucose <=> dTDP-2,6-dideoxy-D-kanosamine (R08928). Catalysed by dTDP-3-amino-2,3,6-trideoxy-4-keto-D-glucose/dTDP-3-amino-3,4,6-trideoxy-alpha-D-glucose/dTDP-2,6-dideoxy-D-kanosamine transaminase: B7495_14410.
  2,5-Dioxopentanoate <=> 2-Oxoglutarate. 2,5-Dioxopentanoate + NADP+ + H2O <=> 2-Oxoglutarate + NADPH + H+ (R00264, EC 1.2.1.3). Catalysed by aldehyde dehydrogenase (NAD+): B7495_14240.
  Phosphatidate <=> CDP-diacylglycerol. CTP + Phosphatidate <=> Diphosphate + CDP-diacylglycerol (R01799, EC 2.7.7.41). Catalysed by phosphatidate cytidylyltransferase: B7495_10125.
  L-Arogenate <=> L-Phenylalanine. L-Arogenate <=> L-Phenylalanine + H2O + CO2 (R00691, EC 4.2.1.51). Catalysed by prephenate dehydratase: B7495_00800.
  Betaine aldehyde <=> Betaine. Betaine aldehyde + NAD+ + H2O <=> Betaine + NADH + 2 H+ (R02565, EC 1.2.1.8). Catalysed by betaine-aldehyde dehydrogenase: B7495_04180, B7495_16655.
  Betaine aldehyde <=> Betaine. Betaine aldehyde + NADP+ + H2O <=> Betaine + NADPH + 2 H+ (R02566, EC 1.2.1.8). Catalysed by betaine-aldehyde dehydrogenase: B7495_04180, B7495_16655.
  UDP-alpha-D-galactose <=> UDP-alpha-D-galactofuranose (R00505, EC 5.4.99.9). Catalysed by UDP-galactopyranose mutase: glf (B7495_03060).
  Hexadecanoic acid <=> Palmitoyl-CoA. ATP + Hexadecanoic acid + CoA <=> AMP + Palmitoyl-CoA + Diphosphate (R01280, EC 6.2.1.3). Catalysed by long-chain-fatty-acid---CoA ligase: B7495_06540, B7495_07620, B7495_16590.
  D-Ribose 5-phosphate + D-Glyceraldehyde 3-phosphate + L-Glutamine <=> Pyridoxal phosphate. D-Ribose 5-phosphate + D-Glyceraldehyde 3-phosphate + L-Glutamine <=> Pyridoxal phosphate + L-Glutamate + 3 H2O + Orthophosphate (R10089, EC 4.3.3.6). Catalysed by pyridoxal 5'-phosphate synthase pdxS subunit: B7495_09265; pyridoxal 5'-phosphate synthase pdxT subunit: B7495_09260.
  2-Oxoadipate <=> Glutaryl-CoA. 2-Oxoadipate + CoA + NAD+ <=> Glutaryl-CoA + CO2 + NADH + H+ (R01933, EC 1.2.1.-). Catalysed by dihydrolipoyl dehydrogenase: lpdA.
  Malonyl-[acyl-carrier protein] + Hexadecanoyl-[acp] <=> 3-Oxostearoyl-[acp]. Hexadecanoyl-[acp] + Malonyl-[acyl-carrier protein] <=> 3-Oxostearoyl-[acp] + Acyl-carrier protein + CO2 (R07762, EC 2.3.1.179). Catalysed by 3-oxoacyl-[acyl-carrier-protein] synthase II: B7495_04665, B7495_08160.
  3-Oxostearoyl-[acp] <=> (3R)-3-Hydroxyoctadecanoyl-[acyl-carrier protein]. 3-Oxostearoyl-[acp] + NADPH + H+ <=> (3R)-3-Hydroxyoctadecanoyl-[acyl-carrier protein] + NADP+ (R07763, EC 1.1.1.100). Catalysed by 3-oxoacyl-[acyl-carrier protein] reductase: B7495_08730, B7495_13200, B7495_16550.
  Octanoic acid <=> [Lipoyl-carrier protein E2]-N6-octanoyl-L-lysine. ATP + Octanoic acid + Lipoyl-carrier protein E2 <=> [Lipoyl-carrier protein E2]-N6-octanoyl-L-lysine + AMP + Diphosphate (R12429, EC 6.3.1.20). Catalysed by lipoate---protein ligase: B7495_00740.
  CoA <=> Acyl-carrier protein. CoA + Apo-[acyl-carrier protein] <=> Adenosine 3',5'-bisphosphate + Acyl-carrier protein (R01625, EC 2.7.8.7, 2.7.8.-). Catalysed by holo-[acyl-carrier protein] synthase: B7495_14130; 4'-phosphopantetheinyl transferase: B7495_13330.
  3-Oxopropanoate <=> beta-Alanine. beta-Alanine + 2-Oxoglutarate <=> 3-Oxopropanoate + L-Glutamate (R00908, EC 2.6.1.19, 2.6.1.55). Catalysed by 4-aminobutyrate aminotransferase / (S)-3-amino-2-methylpropionate transaminase / 5-aminovalerate transaminase: gabT, B7495_04280; taurine---2-oxoglutarate transaminase: B7495_15905.
  Propanoyl-CoA <=> Propanoyl phosphate. Propanoyl-CoA + Orthophosphate <=> Propanoyl phosphate + CoA (R00921, EC 2.3.1.8). Catalysed by phosphate acetyltransferase: B7495_02150.
  Propanoyl-CoA <=> 2-Methylacetoacetyl-CoA. Propanoyl-CoA + Acetyl-CoA <=> CoA + 2-Methylacetoacetyl-CoA (R00927, EC 2.3.1.16). Catalysed by acetyl-CoA acyltransferase: B7495_02665, B7495_09405.
  Propanoyl-CoA <=> Enzyme N6-(S-propyldihydrolipoyl)lysine. Propanoyl-CoA + Enzyme N6-(dihydrolipoyl)lysine <=> CoA + Enzyme N6-(S-propyldihydrolipoyl)lysine (R10998, EC 2.3.1.168). Catalysed by 2-oxoisovalerate dehydrogenase E2 component (dihydrolipoyl transacylase): B7495_17640.
  Fumarate <=> L-Aspartate. L-Aspartate <=> Fumarate + Ammonia (R00490, EC 4.3.1.1). Catalysed by aspartate ammonia-lyase: aspA (B7495_05310).
  L-Glutamate <=> L-Glutamine. L-Glutamine + H2O <=> L-Glutamate + Ammonia (R00256, EC 3.5.1.2, 6.3.5.5). Catalysed by glutaminase: glsA (B7495_00905); carbamoyl-phosphate synthase large subunit: carB; carbamoyl-phosphate synthase small subunit: B7495_09040; phosphoribosylformylglycinamidine synthase subunit PurQ / glutaminase: B7495_15590.
  L-Glutamate <=> D-Glutamate (R00260, EC 5.1.1.3). Catalysed by glutamate racemase: B7495_04670.
  2-Oxoglutarate <=> L-Glutamate. 2 L-Glutamate + NADP+ <=> L-Glutamine + 2-Oxoglutarate + NADPH + H+ (R00114, EC 1.4.1.13). Catalysed by glutamate synthase (NADPH) large chain: B7495_08930; glutamate synthase (NADPH) small chain: gltD.
  L-Glutamate <=> (S)-1-Pyrroline-5-carboxylate. (S)-1-Pyrroline-5-carboxylate + NAD+ + 2 H2O <=> L-Glutamate + NADH + H+ (R00707, EC 1.2.1.88). Catalysed by RHH-type transcriptional regulator, proline utilization regulon repressor / proline dehydrogenase / delta 1-pyrroline-5-carboxylate dehydrogenase: B7495_00660.
  (4R)-4-Hydroxy-2-oxoglutarate <=> L-erythro-4-Hydroxyglutamate. L-erythro-4-Hydroxyglutamate + 2-Oxoglutarate <=> (4R)-4-Hydroxy-2-oxoglutarate + L-Glutamate (R05052, EC 2.6.1.1). Catalysed by aspartate aminotransferase: B7495_01425.
  L-erythro-4-Hydroxyglutamate <=> L-1-Pyrroline-3-hydroxy-5-carboxylate. L-1-Pyrroline-3-hydroxy-5-carboxylate + NAD+ + 2 H2O <=> L-erythro-4-Hydroxyglutamate + NADH + H+ (R04444, EC 1.2.1.88). Catalysed by RHH-type transcriptional regulator, proline utilization regulon repressor / proline dehydrogenase / delta 1-pyrroline-5-carboxylate dehydrogenase: B7495_00660.
  L-erythro-4-Hydroxyglutamate <=> L-1-Pyrroline-3-hydroxy-5-carboxylate. L-1-Pyrroline-3-hydroxy-5-carboxylate + NADP+ + 2 H2O <=> L-erythro-4-Hydroxyglutamate + NADPH + H+ (R04445, EC 1.2.1.88). Catalysed by RHH-type transcriptional regulator, proline utilization regulon repressor / proline dehydrogenase / delta 1-pyrroline-5-carboxylate dehydrogenase: B7495_00660.
  L-erythro-4-Hydroxyglutamate <=> L-4-Hydroxyglutamate semialdehyde. L-erythro-4-Hydroxyglutamate + NADH + H+ <=> L-4-Hydroxyglutamate semialdehyde + NAD+ + H2O (R05051, EC 1.2.1.88). Catalysed by RHH-type transcriptional regulator, proline utilization regulon repressor / proline dehydrogenase / delta 1-pyrroline-5-carboxylate dehydrogenase: B7495_00660.
  Glyoxylate <=> Glycolate. Glycolate + Acceptor <=> Glyoxylate + Reduced acceptor (R00476, EC 1.1.99.14). Catalysed by glycolate dehydrogenase FAD-linked subunit: B7495_06935.
  Pyridoxine <=> Pyridoxine phosphate. ATP + Pyridoxine <=> ADP + Pyridoxine phosphate (R01909, EC 2.7.1.35). Catalysed by pyridoxine kinase: B7495_06285.
  Glycine <=> L-Threonine. L-Threonine <=> Glycine + Acetaldehyde (R00751, EC 4.1.2.48). Catalysed by threonine aldolase: B7495_16585.
  Acetate <=> Acetyl adenylate. ATP + Acetate <=> Diphosphate + Acetyl adenylate (R00316, EC 6.2.1.1). Catalysed by acetyl-CoA synthetase: acs, B7495_04975, B7495_06855.
  Acetyl adenylate <=> Acetyl-CoA. Acetyl adenylate + CoA <=> AMP + Acetyl-CoA (R00236, EC 6.2.1.1). Catalysed by acetyl-CoA synthetase: acs, B7495_04975, B7495_06855.
  Acetaldehyde <=> Acetate. Acetaldehyde + NAD+ + H2O <=> Acetate + NADH + H+ (R00710, EC 1.2.1.3). Catalysed by aldehyde dehydrogenase (NAD+): B7495_14240.
  Acetaldehyde <=> Acetate. Acetaldehyde + NADP+ + H2O <=> Acetate + NADPH + H+ (R00711, EC 1.2.1.-). Catalysed by aldehyde dehydrogenase: B7495_09130.
  Acetyl phosphate <=> Acetate. Acetyl phosphate + H2O <=> Acetate + Orthophosphate (R00317, EC 3.6.1.7). Catalysed by acylphosphatase: B7495_13020.
  Pyruvate <=> Acetyl-CoA. Pyruvate + CoA + NAD+ <=> Acetyl-CoA + CO2 + NADH + H+ (R00209, EC 1.2.1.104). Catalysed by pyruvate dehydrogenase E1 component: aceE (B7495_08185); dihydrolipoyl dehydrogenase: lpdA; pyruvate dehydrogenase E2 component (dihydrolipoyllysine-residue acetyltransferase): sucB (B7495_08315).
  Pyruvate <=> Acetyl-CoA. Acetyl-CoA + Formate <=> CoA + Pyruvate (R00212, EC 2.3.1.54). Catalysed by formate C-acetyltransferase: pflB (B7495_06960).
  Pyruvate <=> (S)-Lactate. (S)-Lactate + NAD+ <=> Pyruvate + NADH + H+ (R00703, EC 1.1.1.27). Catalysed by L-lactate dehydrogenase: B7495_09765.
  Pyruvate <=> L-Cysteine. L-Cysteine + H2O <=> Hydrogen sulfide + Pyruvate + Ammonia (R00782, EC 4.4.1.13). Catalysed by cysteine-S-conjugate beta-lyase: B7495_16615.
  L-Cystine <=> Thiocysteine. L-Cystine + H2O <=> Pyruvate + Ammonia + Thiocysteine (R02408, EC 4.4.1.13). Catalysed by cysteine-S-conjugate beta-lyase: B7495_16615.
  L-Cysteate <=> 3-Sulfopyruvate. L-Cysteate + 2-Oxoglutarate <=> 3-Sulfopyruvate + L-Glutamate (R02433, EC 2.6.1.1). Catalysed by aspartate aminotransferase: B7495_01425.
  D-Alanine <=> D-Alanyl-D-alanine. ATP + 2 D-Alanine <=> ADP + Orthophosphate + D-Alanyl-D-alanine (R01150, EC 6.3.2.4). Catalysed by D-alanine-D-alanine ligase: B7495_10420, B7495_17790.
  Pyruvate <=> Mercaptopyruvate. Mercaptopyruvate + Thioredoxin <=> Hydrogen sulfide + Pyruvate + Thioredoxin disulfide (R03105, EC 2.8.1.2). Catalysed by thiosulfate/3-mercaptopyruvate sulfurtransferase: B7495_09380, B7495_13190.
  Pyruvate <=> Acetate. Pyruvate + Ubiquinone + H2O <=> Acetate + Ubiquinol + CO2 (R03145, EC 1.2.5.1). Catalysed by pyruvate dehydrogenase (quinone): B7495_14850.
  3-Sulfinylpyruvate <=> 3-Sulfino-L-alanine. 3-Sulfino-L-alanine + 2-Oxoglutarate <=> 3-Sulfinylpyruvate + L-Glutamate (R02619, EC 2.6.1.1). Catalysed by aspartate aminotransferase: B7495_01425.
  L-Cysteine + [Enzyme]-cysteine <=> [Enzyme]-S-sulfanylcysteine. [Enzyme]-cysteine + L-Cysteine <=> [Enzyme]-S-sulfanylcysteine + L-Alanine (R07460, EC 2.8.1.7). Catalysed by cysteine desulfurase: B7495_04525, B7495_10055.
  3-Sulfino-L-alanine <=> Hypotaurine. 3-Sulfino-L-alanine <=> Hypotaurine + CO2 (R02466, EC 4.1.1.15). Catalysed by glutamate decarboxylase: B7495_06995.
  Taurine <=> L-Cysteate. L-Cysteate <=> Taurine + CO2 (R01682, EC 4.1.1.15). Catalysed by glutamate decarboxylase: B7495_06995.
  Taurine <=> Sulfoacetaldehyde. Taurine + 2-Oxoglutarate <=> Sulfoacetaldehyde + L-Glutamate (R01684, EC 2.6.1.55). Catalysed by taurine---2-oxoglutarate transaminase: B7495_15905.
  Mercaptopyruvate <=> L-Cysteine. L-Cysteine + 2-Oxoglutarate <=> Mercaptopyruvate + Glutamate (R00896, EC 2.6.1.1). Catalysed by aspartate aminotransferase: B7495_01425.
  Phosphoenolpyruvate <=> Pyruvate. Nucleoside triphosphate + Pyruvate <=> NDP + Phosphoenolpyruvate (R02320, EC 2.7.1.40). Catalysed by pyruvate kinase: pyk.
  Phosphoenolpyruvate <=> Enolpyruvoyl-2-diphospho-5'-guanosine. Phosphoenolpyruvate + GTP <=> Enolpyruvoyl-2-diphospho-5'-guanosine + Diphosphate (R12646, EC 2.7.7.105). Catalysed by 2-phospho-L-lactate/phosphoenolpyruvate guanylyltransferase: cofC.
  Oxaloacetate <=> L-Aspartate. L-Aspartate + H2O + Oxygen <=> Oxaloacetate + Ammonia + Hydrogen peroxide (R00357, EC 1.4.3.16). Catalysed by L-aspartate oxidase: nadB.
  2-Oxoglutarate <=> Succinyl-CoA. 2-Oxoglutarate + CoA + NAD+ <=> Succinyl-CoA + CO2 + NADH + H+ (R08549, EC 1.2.1.105). Catalysed by dihydrolipoyl dehydrogenase: lpdA; multifunctional 2-oxoglutarate metabolism enzyme: B7495_03420.
  D-Glutamate <=> D-Glutamine. D-Glutamine + H2O <=> D-Glutamate + Ammonia (R01579, EC 3.5.1.2). Catalysed by glutaminase: glsA; phosphoribosylformylglycinamidine synthase subunit PurQ / glutaminase: B7495_15590.
  5'-Methylthioadenosine <=> 5'-S-Methyl-5'-thioinosine. 5'-Methylthioadenosine + H2O <=> 5'-S-Methyl-5'-thioinosine + Ammonia (R09660, EC 3.5.4.31). Catalysed by 5-methylthioadenosine/S-adenosylhomocysteine deaminase: B7495_00620.
  2-Hydroxy-6-oxoocta-2,4,7-trienoate <=> 3-Vinylcatechol. 3-Vinylcatechol + Oxygen <=> 2-Hydroxy-6-oxoocta-2,4,7-trienoate (R05404, EC 1.13.11.2). Catalysed by catechol 2,3-dioxygenase: B7495_16640.
  (S)-Methylmalonate semialdehyde <=> Propanoyl-CoA. (S)-Methylmalonate semialdehyde + CoA + NAD+ <=> Propanoyl-CoA + CO2 + NADH + H+ (R00935, EC 1.2.1.27). Catalysed by malonate-semialdehyde dehydrogenase (acetylating) / methylmalonate-semialdehyde dehydrogenase: mmsA.
  (S)-Methylmalonate semialdehyde <=> Methylmalonate. (S)-Methylmalonate semialdehyde + NAD+ + H2O <=> Methylmalonate + NADH + H+ (R03869, EC 1.2.1.3). Catalysed by aldehyde dehydrogenase (NAD+): B7495_14240.
  (S)-Methylmalonate semialdehyde <=> L-3-Aminoisobutanoate. L-3-Aminoisobutanoate + 2-Oxoglutarate <=> (S)-Methylmalonate semialdehyde + L-Glutamate (R04188, EC 2.6.1.22). Catalysed by 4-aminobutyrate aminotransferase / (S)-3-amino-2-methylpropionate transaminase / 5-aminovalerate transaminase: gabT, B7495_04280.
  2-Methylpropanoyl-CoA <=> [Dihydrolipoyllysine-residue (2-methylpropanoyl)transferase] S-(2-methylpropanoyl)dihydrolipoyllysine. 2-Methylpropanoyl-CoA + Enzyme N6-(dihydrolipoyl)lysine <=> CoA + [Dihydrolipoyllysine-residue (2-methylpropanoyl)transferase] S-(2-methylpropanoyl)dihydrolipoyllysine (R02662, EC 2.3.1.168). Catalysed by 2-oxoisovalerate dehydrogenase E2 component (dihydrolipoyl transacylase): B7495_17640.
  2-Phenylacetamide <=> Phenylacetic acid. 2-Phenylacetamide + H2O <=> Phenylacetic acid + Ammonia (R02540, EC 3.5.1.4). Catalysed by amidase: B7495_03595, B7495_07040.
  Mandelonitrile <=> Prunasin. Prunasin + H2O <=> Mandelonitrile + D-Glucose (R02558, EC 3.2.1.21). Catalysed by beta-glucosidase: B7495_15435; beta-glucosidase: B7495_02035, B7495_11685, B7495_12740, B7495_15445, B7495_17515.
  Prunasin <=> Amygdalin. Prunasin + D-Glucose <=> Amygdalin + H2O (R02985, EC 3.2.1.21). Catalysed by beta-glucosidase: B7495_15435; beta-glucosidase: B7495_02035, B7495_11685, B7495_12740, B7495_15445, B7495_17515.
  Quercetin <=> Isoquercitrin. Isoquercitrin + H2O <=> Quercetin + beta-D-Glucose (R13065, EC 3.2.1.21). Catalysed by beta-glucosidase: B7495_15435; beta-glucosidase: B7495_02035, B7495_11685, B7495_12740, B7495_15445, B7495_17515.
  Itaconate <=> Itaconyl-CoA. ATP + Itaconate + CoA <=> ADP + Orthophosphate + Itaconyl-CoA (R02404, EC 6.2.1.5). Catalysed by succinyl-CoA synthetase alpha subunit: B7495_13950; succinyl-CoA synthetase beta subunit: B7495_13955.
  D-Fructose 6-phosphate <=> D-Fructose 1,6-bisphosphate. Diphosphate + D-Fructose 6-phosphate <=> Orthophosphate + D-Fructose 1,6-bisphosphate (R00764, EC 2.7.1.90). Catalysed by ATP-dependent phosphofructokinase / diphosphate-dependent phosphofructokinase: B7495_05270.
  GTP <=> Guanosine 3'-diphosphate 5'-triphosphate. ATP + GTP <=> AMP + Guanosine 3'-diphosphate 5'-triphosphate (R00429, EC 2.7.6.5). Catalysed by GTP diphosphokinase / guanosine-3',5'-bis(diphosphate) 3'-diphosphatase: B7495_09215; GTP pyrophosphokinase: B7495_01270.
  Guanosine 3',5'-bis(diphosphate) <=> GDP. Guanosine 3',5'-bis(diphosphate) + H2O <=> GDP + Diphosphate (R00336, EC 3.1.7.2). Catalysed by GTP diphosphokinase / guanosine-3',5'-bis(diphosphate) 3'-diphosphatase: B7495_09215.
  GDP <=> GTP. GTP + Pyruvate <=> GDP + Phosphoenolpyruvate (R00430, EC 2.7.1.40). Catalysed by pyruvate kinase: pyk.
  Guanine <=> GMP. GMP + Diphosphate <=> Guanine + 5-Phospho-alpha-D-ribose 1-diphosphate (R01229, EC 2.4.2.8). Catalysed by hypoxanthine phosphoribosyltransferase: hpt (B7495_15170).
  Xanthine <=> Xanthosine 5'-phosphate. Xanthosine 5'-phosphate + Diphosphate <=> Xanthine + 5-Phospho-alpha-D-ribose 1-diphosphate (R02142, EC 2.4.2.8). Catalysed by hypoxanthine phosphoribosyltransferase: hpt.
  Xanthosine 5'-phosphate <=> Xanthosine. Xanthosine 5'-phosphate + H2O <=> Xanthosine + Orthophosphate (R02719, EC 3.1.3.5). Catalysed by 5'-nucleotidase: B7495_15075; 5'-nucleotidase: B7495_15800.
  Xanthosine <=> Xanthine. Xanthosine + Orthophosphate <=> Xanthine + alpha-D-Ribose 1-phosphate (R02297, EC 2.4.2.1). Catalysed by purine-nucleoside phosphorylase: B7495_02925; purine-nucleoside phosphorylase: deoD.
  dGTP <=> dGMP. dGTP + H2O <=> dGMP + Diphosphate (R01855, EC 3.6.1.-). Catalysed by XTP/dITP diphosphohydrolase: rdgB (B7495_04680).
  dGTP <=> Deoxyguanosine. dGTP + H2O <=> Deoxyguanosine + Triphosphate (R01856, EC 3.1.5.1). Catalysed by dGTPase: B7495_08075.
  Deoxyguanosine <=> dGMP. dGMP + H2O <=> Deoxyguanosine + Orthophosphate (R01968, EC 3.1.3.5). Catalysed by 5'-nucleotidase: B7495_15075; 5'-nucleotidase: B7495_15800.
  Deoxyguanosine <=> Guanine. Deoxyguanosine + Orthophosphate <=> Guanine + 2-Deoxy-D-ribose 1-phosphate (R01969, EC 2.4.2.1). Catalysed by purine-nucleoside phosphorylase: B7495_02925; purine-nucleoside phosphorylase: deoD.
  GTP <=> dGTP. GTP + Formate <=> dGTP + CO2 + H2O (R11633, EC 1.1.98.6). Catalysed by ribonucleoside-triphosphate reductase (formate): B7495_16950.
  Dihydrofolate <=> Folate. Dihydrofolate + NAD+ <=> Folate + NADH + H+ (R02235, EC 1.5.1.3). Catalysed by dihydrofolate reductase: B7495_06800.
  Folate <=> Tetrahydrofolate. Tetrahydrofolate + 2 NAD+ <=> Folate + 2 NADH + 2 H+ (R00937, EC 1.5.1.3). Catalysed by dihydrofolate reductase: B7495_06800.
  Tetrahydrofolate <=> 10-Formyltetrahydrofolate. 10-Formyltetrahydrofolate + H2O <=> Formate + Tetrahydrofolate (R00944, EC 3.5.1.10). Catalysed by formyltetrahydrofolate deformylase: purU (B7495_13850).
  Folinic acid <=> 5,10-Methenyltetrahydrofolate. ATP + Folinic acid + H+ <=> ADP + Orthophosphate + 5,10-Methenyltetrahydrofolate (R02301, EC 6.3.3.2). Catalysed by 5-formyltetrahydrofolate cyclo-ligase: B7495_13295.
  Tetrahydrofolate <=> 10-Formyltetrahydrofolate. L-Methionyl-tRNA + 10-Formyltetrahydrofolate <=> Tetrahydrofolate + N-Formylmethionyl-tRNA (R03940, EC 2.1.2.9). Catalysed by methionyl-tRNA formyltransferase: B7495_09000.
  Tetrahydrofolate <=> 5,10-Methenyltetrahydrofolate. 5'-Phosphoribosylglycinamide + 5,10-Methenyltetrahydrofolate + H2O <=> 5'-Phosphoribosyl-N-formylglycinamide + Tetrahydrofolate (R04326, EC 2.1.2.2). Catalysed by phosphoribosylglycinamide formyltransferase 1: B7495_13935.
  Folate <=> Tetrahydrofolate. Tetrahydrofolate + 2 NADP+ <=> Folate + 2 NADPH + 2 H+ (R00940, EC 1.5.1.3). Catalysed by dihydrofolate reductase: B7495_06800.
  Dihydrofolate <=> Folate. Dihydrofolate + NADP+ <=> Folate + NADPH + H+ (R02236, EC 1.5.1.3). Catalysed by dihydrofolate reductase: B7495_06800.
  L-Methionine <=> Methanethiol. O-Acetyl-L-homoserine + Methanethiol <=> L-Methionine + Acetate (R00651, EC 2.5.1.49). Catalysed by O-acetylhomoserine (thiol)-lyase: B7495_03505, B7495_11940, B7495_16620.
  Thiosulfate <=> Sulfite. Thiosulfate + Cyanide ion <=> Sulfite + Thiocyanate (R01931, EC 2.8.1.1). Catalysed by thiosulfate/3-mercaptopyruvate sulfurtransferase: B7495_09380, B7495_13190.
  Adenylyl sulfate <=> P1,P4-Bis(5'-adenosyl)tetraphosphate. Adenylyl sulfate + ATP <=> Sulfate + P1,P4-Bis(5'-adenosyl)tetraphosphate (R01618, EC 2.7.7.53). Catalysed by ATP adenylyltransferase: B7495_09270.
  Adenosine <=> Adenine. Adenosine + Orthophosphate <=> Adenine + alpha-D-Ribose 1-phosphate (R01561, EC 2.4.2.1). Catalysed by purine-nucleoside phosphorylase: B7495_02925; purine-nucleoside phosphorylase: deoD.
  AMP <=> Adenine. AMP + Diphosphate <=> Adenine + 5-Phospho-alpha-D-ribose 1-diphosphate (R00190, EC 2.4.2.7). Catalysed by adenine phosphoribosyltransferase: B7495_07550.
  P1,P4-Bis(5'-adenosyl)tetraphosphate <=> ADP. ADP + ATP <=> Orthophosphate + P1,P4-Bis(5'-adenosyl)tetraphosphate (R00126, EC 2.7.7.53). Catalysed by ATP adenylyltransferase: B7495_09270.
  3',5'-Cyclic AMP <=> AMP. 3',5'-Cyclic AMP + H2O <=> AMP (R00191, EC 3.1.4.53). Catalysed by 3',5'-cyclic-AMP phosphodiesterase: B7495_10160, B7495_13070.
  dATP <=> dADP. dATP + Pyruvate <=> dADP + Phosphoenolpyruvate (R01138, EC 2.7.1.40). Catalysed by pyruvate kinase: pyk.
  dADP <=> dAMP. ATP + dAMP <=> ADP + dADP (R01547, EC 2.7.4.3). Catalysed by adenylate kinase: B7495_14265.
  dAMP <=> Deoxyadenosine. dAMP + H2O <=> Deoxyadenosine + Orthophosphate (R02088, EC 3.1.3.5). Catalysed by 5'-nucleotidase: B7495_15075; 5'-nucleotidase: B7495_15800.
  Deoxyadenosine <=> Deoxyinosine. Deoxyadenosine + H2O <=> Deoxyinosine + Ammonia (R02556, EC 3.5.4.4). Catalysed by adenosine deaminase: B7495_02905.
  Deoxyadenosine <=> Adenine. Deoxyadenosine + Orthophosphate <=> Adenine + 2-Deoxy-D-ribose 1-phosphate (R02557, EC 2.4.2.1). Catalysed by purine-nucleoside phosphorylase: B7495_02925; purine-nucleoside phosphorylase: deoD.
  ATP <=> dATP. ATP + Formate <=> dATP + CO2 + H2O (R11634, EC 1.1.98.6). Catalysed by ribonucleoside-triphosphate reductase (formate): B7495_16950.
  Methanesulfonic acid <=> Sulfite. Methanesulfonic acid + Reduced FMN + Oxygen <=> FMN + Sulfite + H2O + Formaldehyde (R10206, EC 1.14.14.34, 1.14.14.5). Catalysed by FMN reductase: B7495_05540, msuE (B7495_13100).
  Cob(I)yrinate a,c diamide <=> Adenosyl cobyrinate a,c diamide. Cob(I)yrinate a,c diamide + ATP <=> Adenosyl cobyrinate a,c diamide + Triphosphate (R05220, EC 2.5.1.17). Catalysed by cob(I)alamin adenosyltransferase: B7495_04260.
  1-(5'-Phosphoribosyl)-5-amino-4-imidazolecarboxamide <=> 5-Amino-4-imidazolecarboxyamide. 1-(5'-Phosphoribosyl)-5-amino-4-imidazolecarboxamide + Diphosphate <=> 5-Amino-4-imidazolecarboxyamide + 5-Phospho-alpha-D-ribose 1-diphosphate (R04378, EC 2.4.2.7). Catalysed by adenine phosphoribosyltransferase: B7495_07550.
  Hypoxanthine <=> Adenine. Adenine + H2O <=> Hypoxanthine + Ammonia (R01244, EC 3.5.4.2). Catalysed by adenine deaminase: B7495_00655, add (B7495_07120).
  Hypoxanthine <=> Deoxyinosine. Deoxyinosine + Orthophosphate <=> Hypoxanthine + 2-Deoxy-D-ribose 1-phosphate (R02748, EC 2.4.2.1). Catalysed by purine-nucleoside phosphorylase: B7495_02925; purine-nucleoside phosphorylase: deoD.
  IMP <=> Hypoxanthine. IMP + Diphosphate <=> Hypoxanthine + 5-Phospho-alpha-D-ribose 1-diphosphate (R01132, EC 2.4.2.8). Catalysed by hypoxanthine phosphoribosyltransferase: hpt.
  IMP <=> GMP. IMP + Ammonia + NADP+ <=> GMP + NADPH + H+ (R01134, EC 1.7.1.7). Catalysed by GMP reductase: B7495_03425.
  Dimethylallyl diphosphate <=> tRNA containing 6-isopentenyladenosine. Dimethylallyl diphosphate + tRNA adenine <=> Diphosphate + tRNA containing 6-isopentenyladenosine (R01122, EC 2.5.1.75). Catalysed by tRNA dimethylallyltransferase: B7495_05700.
  3-Methyl-2-oxobutanoic acid <=> [Dihydrolipoyllysine-residue (2-methylpropanoyl)transferase] S-(2-methylpropanoyl)dihydrolipoyllysine. 3-Methyl-2-oxobutanoic acid + Enzyme N6-(lipoyl)lysine <=> [Dihydrolipoyllysine-residue (2-methylpropanoyl)transferase] S-(2-methylpropanoyl)dihydrolipoyllysine + CO2 (R01701, EC 1.2.4.4). Catalysed by 2-oxoisovalerate dehydrogenase E1 component subunit alpha: B7495_17650; 2-oxoisovalerate dehydrogenase E1 component subunit beta: B7495_17645.
  2-Oxobutanoate <=> Propanoyl-CoA. 2-Oxobutanoate + CoA <=> Propanoyl-CoA + Formate (R06987, EC 2.3.1.54). Catalysed by formate C-acetyltransferase: pflB.
